One subsystem of EMBL GEMs Clostridium innocuum 2959, a genome-scale metabolic model of Clostridium innocuum 2959: 26 reactions and 11 genes.
The model file names no subsystems; reactions are grouped by the subsystem or pathway that their identifiers have in BiGG, VMH, KEGG or MetaCyc, so a group may be only a fragment of its pathway.

1. Acetoacetate transport via proton symport
   Acetoacetate [extracellular space] + H+ [extracellular space] ⇌ Acetoacetate [cytosol] + H+ [cytosol]

2. Acetaldehyde reversible transport
   Acetaldehyde [extracellular space] ⇌ Acetaldehyde [cytosol]
   Genes: none (spontaneous)

3. N-acetylneuraminate proton symport
   N-Acetylneuraminate [extracellular space] + H+ [extracellular space] → N-Acetylneuraminate [cytosol] + H+ [cytosol]
   Genes: WP_002610613.1

4. L alanine reversible transport via proton symport
   L-Alanine [extracellular space] + H+ [extracellular space] ⇌ L-Alanine [cytosol] + H+ [cytosol]
   Genes: WP_002605865.1 or WP_002608166.1

5. Alanine-Sodium symporter
   L-Alanine [extracellular space] + Sodium [extracellular space] → L-Alanine [cytosol] + Sodium [cytosol]
   Genes: WP_002608166.1

6. D arabinose reversible transport
   D Arabinose [extracellular space] ⇌ D Arabinose [cytosol]

7. Butyrate transport via proton symport, reversible
   Butyrate (n-C4:0) [extracellular space] + H+ [extracellular space] ⇌ Butyrate (n-C4:0) [cytosol] + H+ [cytosol]

8. Benzoate transport (diffusion)
   Benzoate [extracellular space] ⇌ Benzoate [cytosol]
   Genes: none (spontaneous)

9. Choline transport via proton symport
   Choline [extracellular space] + H+ [extracellular space] ⇌ Choline [cytosol] + H+ [cytosol]

10. CO2 transporter via diffusion
   CO2 [extracellular space] ⇌ CO2 [cytosol]
   Genes: none (spontaneous)

11. Deoxycytidine transport in via proton symport
   Deoxycytidine [extracellular space] + H+ [extracellular space] → Deoxycytidine [cytosol] + H+ [cytosol]

12. Deoxyribose transport via ABC system
   ATP [cytosol] + H2O [cytosol] + Deoxyribose [extracellular space] → ADP [cytosol] + H+ [cytosol] + Phosphate [cytosol] + Deoxyribose [cytosol]

13. Fumarate transport via proton symport (3 H)
   Fumarate [extracellular space] + 3 H+ [extracellular space] → Fumarate [cytosol] + 3 H+ [cytosol]
   Genes: WP_002606010.1

14. Glycolate transport via proton symport, reversible
   Glycolate [extracellular space] + H+ [extracellular space] ⇌ Glycolate [cytosol] + H+ [cytosol]

15. Glycine reversible transport via proton symport
   Glycine [extracellular space] + H+ [extracellular space] ⇌ Glycine [cytosol] + H+ [cytosol]
   Genes: WP_002608166.1

16. Guanine reversible transport via proton symport
   Guanine [extracellular space] + H+ [extracellular space] → Guanine [cytosol] + H+ [cytosol]
   Genes: WP_002608184.1

17. H2O transport via diffusion
   H2O [extracellular space] ⇌ H2O [cytosol]
   Genes: none (spontaneous)

18. H2St
   Hydrogen sulfide [extracellular space] ⇌ Hydrogen sulfide [cytosol]
   Genes: none (spontaneous)

19. Hypoxanthine reversible transport via proton symport
   H+ [extracellular space] + Hypoxanthine [extracellular space] → H+ [cytosol] + Hypoxanthine [cytosol]
   Genes: WP_002608184.1

20. Potassium reversible transport  via proton symport
   H+ [extracellular space] + Potassium [extracellular space] → H+ [cytosol] + Potassium [cytosol]
   Genes: WP_002608360.1 or (WP_002608359.1 and WP_002608360.1)

21. Methanol diffusion
   Methanol [extracellular space] ⇌ Methanol [cytosol]

22. Sodium proton antiporter  HNA is 11
   Sodium [cytosol] + H+ [extracellular space] → H+ [cytosol] + Sodium [extracellular space]
   Genes: WP_002606066.1 or WP_002608527.1

23. Ammonia reversible transport
   Ammonium [extracellular space] ⇌ Ammonium [cytosol]
   Genes: WP_002608857.1 (can also be spontaneous)

24. NMN permease
   NMN [extracellular space] → NMN [cytosol]
   Genes: WP_002607597.1

25. O2 transport  diffusion
   O2 [extracellular space] ⇌ O2 [cytosol]
   Genes: none (spontaneous)

26. Pantothenate sodium symporter
   Sodium [extracellular space] + (R)-Pantothenate [extracellular space] ⇌ Sodium [cytosol] + (R)-Pantothenate [cytosol]

Subsystem: Transport, extracellular